Histidine metabolism in Oceanobacillus iheyensis HTE831
Subsystem of KBase model GCF_000011245.1, a genome-scale metabolic model of Oceanobacillus iheyensis HTE831. It holds 11 reactions and 16 genes.
The model file names no subsystems; reactions are grouped by the subsystem or pathway that their identifiers have in BiGG, VMH, KEGG or MetaCyc, so a group may be only a fragment of its pathway.

reaction | equation | compartment | EC | gene rule | PMID
rxn02320_c0: 5-Amino-2-oxopentanoate:2-oxoglutarate aminotransferase | 2-Oxoglutarate + L-histidinol-phosphate <-> L-Glutamate + imidazole acetol-phosphate | cytosol | 2.6.1.9 | OB_RS02950 and OB_RS09175 | -
rxn00789_c0: 1-(5-phospho-D-ribosyl)-ATP:diphosphate phospho-alpha-D-ribosyl-transferase | ATP + PRPP -> PPi + H+ + Phosphoribosyl-ATP | cytosol | 2.4.2.17 | OB_RS02985 or OB_RS02990 | -
rxn02834_c0: Phosphoribosyl-ATP pyrophosphohydrolase | H2O + Phosphoribosyl-ATP -> PPi + 2 H+ + Phosphoribosyl-AMP | cytosol | 3.6.1.31 | OB_RS02955 | -
rxn02835_c0: 1-(5-phospho-D-ribosyl)-AMP 1,6-hydrolase | H2O + Phosphoribosyl-AMP <-> phosphoribosylformiminoaicar-phosphate | cytosol | 3.5.4.19 | OB_RS02955 | -
rxn03175_c0: N-(5'-Phospho-D-ribosylformimino)-5-amino-1- (5''-phospho-D-ribosyl)-4-imidazolecarboxamide ketol-isomerase | H+ + phosphoribosylformiminoaicar-phosphate <-> phosphoribulosylformimino-AICAR-phosphate | cytosol | 5.3.1.16 | OB_RS02965 | -
rxn03135_c0: Imidazole-glycerol-3-phosphate synthase | L-Glutamine + phosphoribulosylformimino-AICAR-phosphate -> L-Glutamate + 2 H+ + D-erythro-imidazol-glycerol-phosphate + AICAR | cytosol | 2.4.2.-, 4.1.3.-, 4.3.2.10 | OB_RS02970 and OB_RS02960 | -
rxn02473_c0: D-erythro-1-(Imidazol-4-yl)glycerol 3-phosphate hydro-lyase | D-erythro-imidazol-glycerol-phosphate -> H2O + imidazole acetol-phosphate | cytosol | 4.2.1.19 | OB_RS02975 | -
rxn02160_c0: L-Histidinol-phosphate phosphohydrolase | H2O + L-histidinol-phosphate -> Phosphate + L-Histidinol | cytosol | 3.1.3.15 | OB_RS02995 | -
rxn02159_c0: L-Histidinol:NAD+ oxidoreductase | NAD + L-Histidinol <-> NADH + H+ + L-Histidinal | cytosol | 1.1.1.23 | OB_RS02980 | -
rxn00863_c0: L-Histidinal:NAD+ oxidoreductase | H2O + NAD + L-Histidinal -> NADH + 2 H+ + L-Histidine | cytosol | 1.1.1.23 | OB_RS02980 | -
rxn02853_c0: Imidazole acetaldehyde:NAD+ oxidoreductase | H2O + NAD + Imidazole acetaldehyde -> NADH + 2 H+ + 4-Imidazoleacetate | cytosol | 1.2.1.3 | OB_RS01305 and OB_RS16505 and OB_RS13000 and OB_RS02640 and OB_RS09550 | -

Genes: OB_RS02950, OB_RS09175, OB_RS02985, OB_RS02990, OB_RS02995, OB_RS02980, OB_RS02955, OB_RS02965, OB_RS02970, OB_RS02960, OB_RS01305, OB_RS16505, OB_RS13000, OB_RS02640, OB_RS09550, OB_RS02975